ecModel_batch (SysBioChalmers/EnzymeConstrained_humanModels): Keratan sulfate degradation (part 2 of 2)
Organism: Homo sapiens
173 reactions and 13 genes.

88. (No2) (HMR_7406No2)
   2.0032e-07 prot_Q8WVB3 [extracellular] + pmet_HMR_7406 [lysosome] => keratan sulfate I, degradation product 26 [lysosome] + N-acetylglucosamine [lysosome]
   Genes: HEXD

89. (No3) (HMR_7406No3)
   2.0032e-07 prot_P06865 [extracellular] + pmet_HMR_7406 [lysosome] => keratan sulfate I, degradation product 26 [lysosome] + N-acetylglucosamine [lysosome]
   Genes: HEXA

90. (arm) (arm_HMR_7407)
   2 H2O + keratan sulfate I, degradation product 24 => pmet_HMR_7407  (lysosome)
   Genes: HEXB or HEXD or HEXA

91. (No1) (HMR_7407No1)
   2.0032e-07 prot_P07686 [extracellular] + pmet_HMR_7407 [lysosome] => H+ [lysosome] + keratan sulfate I, degradation product 26 [lysosome] + N-acetylglucosamine [lysosome] + sulfate [lysosome]
   Genes: HEXB

92. (No2) (HMR_7407No2)
   2.0032e-07 prot_Q8WVB3 [extracellular] + pmet_HMR_7407 [lysosome] => H+ [lysosome] + keratan sulfate I, degradation product 26 [lysosome] + N-acetylglucosamine [lysosome] + sulfate [lysosome]
   Genes: HEXD

93. (No3) (HMR_7407No3)
   2.0032e-07 prot_P06865 [extracellular] + pmet_HMR_7407 [lysosome] => H+ [lysosome] + keratan sulfate I, degradation product 26 [lysosome] + N-acetylglucosamine [lysosome] + sulfate [lysosome]
   Genes: HEXA

94. (No2) (HMR_7402No2)
   2.0032e-07 prot_Q8WVB3 [extracellular] + pmet_HMR_7402 [lysosome] => keratan sulfate I, degradation product 23 [lysosome] + N-acetylglucosamine [lysosome]
   Genes: HEXD

95. (No3) (HMR_7402No3)
   2.0032e-07 prot_P06865 [extracellular] + pmet_HMR_7402 [lysosome] => keratan sulfate I, degradation product 23 [lysosome] + N-acetylglucosamine [lysosome]
   Genes: HEXA

96. (arm) (arm_HMR_7403)
   2 H2O + keratan sulfate I, degradation product 21 => pmet_HMR_7403  (lysosome)
   Genes: HEXB or HEXD or HEXA

97. (No1) (HMR_7403No1)
   2.0032e-07 prot_P07686 [extracellular] + pmet_HMR_7403 [lysosome] => H+ [lysosome] + keratan sulfate I, degradation product 23 [lysosome] + N-acetylglucosamine [lysosome] + sulfate [lysosome]
   Genes: HEXB

98. (No2) (HMR_7403No2)
   2.0032e-07 prot_Q8WVB3 [extracellular] + pmet_HMR_7403 [lysosome] => H+ [lysosome] + keratan sulfate I, degradation product 23 [lysosome] + N-acetylglucosamine [lysosome] + sulfate [lysosome]
   Genes: HEXD

99. (No3) (HMR_7403No3)
   2.0032e-07 prot_P06865 [extracellular] + pmet_HMR_7403 [lysosome] => H+ [lysosome] + keratan sulfate I, degradation product 23 [lysosome] + N-acetylglucosamine [lysosome] + sulfate [lysosome]
   Genes: HEXA

100. (No2) (HMR_7399No2)
   2.0032e-07 prot_Q8WVB3 [extracellular] + pmet_HMR_7399 [lysosome] => keratan sulfate I, degradation product 20 [lysosome] + N-acetylglucosamine [lysosome]
   Genes: HEXD

101. (No3) (HMR_7399No3)
   2.0032e-07 prot_P06865 [extracellular] + pmet_HMR_7399 [lysosome] => keratan sulfate I, degradation product 20 [lysosome] + N-acetylglucosamine [lysosome]
   Genes: HEXA

102. (arm) (arm_HMR_7398)
   2 H2O + keratan sulfate I, degradation product 18 => pmet_HMR_7398  (lysosome)
   Genes: HEXB or HEXD or HEXA

103. (No1) (HMR_7398No1)
   2.0032e-07 prot_P07686 [extracellular] + pmet_HMR_7398 [lysosome] => H+ [lysosome] + keratan sulfate I, degradation product 20 [lysosome] + N-acetylglucosamine [lysosome] + sulfate [lysosome]
   Genes: HEXB

104. (No2) (HMR_7398No2)
   2.0032e-07 prot_Q8WVB3 [extracellular] + pmet_HMR_7398 [lysosome] => H+ [lysosome] + keratan sulfate I, degradation product 20 [lysosome] + N-acetylglucosamine [lysosome] + sulfate [lysosome]
   Genes: HEXD

105. (No3) (HMR_7398No3)
   2.0032e-07 prot_P06865 [extracellular] + pmet_HMR_7398 [lysosome] => H+ [lysosome] + keratan sulfate I, degradation product 20 [lysosome] + N-acetylglucosamine [lysosome] + sulfate [lysosome]
   Genes: HEXA

106. (No2) (HMR_7394No2)
   2.0032e-07 prot_Q8WVB3 [extracellular] + pmet_HMR_7394 [lysosome] => keratan sulfate I, degradation product 17 [lysosome] + N-acetylglucosamine [lysosome]
   Genes: HEXD

107. (No3) (HMR_7394No3)
   2.0032e-07 prot_P06865 [extracellular] + pmet_HMR_7394 [lysosome] => keratan sulfate I, degradation product 17 [lysosome] + N-acetylglucosamine [lysosome]
   Genes: HEXA

108. (arm) (arm_HMR_7395)
   2 H2O + keratan sulfate I, degradation product 15 => pmet_HMR_7395  (lysosome)
   Genes: HEXB or HEXD or HEXA

109. (No1) (HMR_7395No1)
   2.0032e-07 prot_P07686 [extracellular] + pmet_HMR_7395 [lysosome] => H+ [lysosome] + keratan sulfate I, degradation product 17 [lysosome] + N-acetylglucosamine [lysosome] + sulfate [lysosome]
   Genes: HEXB

110. (No2) (HMR_7395No2)
   2.0032e-07 prot_Q8WVB3 [extracellular] + pmet_HMR_7395 [lysosome] => H+ [lysosome] + keratan sulfate I, degradation product 17 [lysosome] + N-acetylglucosamine [lysosome] + sulfate [lysosome]
   Genes: HEXD

111. (No3) (HMR_7395No3)
   2.0032e-07 prot_P06865 [extracellular] + pmet_HMR_7395 [lysosome] => H+ [lysosome] + keratan sulfate I, degradation product 17 [lysosome] + N-acetylglucosamine [lysosome] + sulfate [lysosome]
   Genes: HEXA

112. (No2) (HMR_7390No2)
   2.0032e-07 prot_Q8WVB3 [extracellular] + pmet_HMR_7390 [lysosome] => keratan sulfate I, degradation product 14 [lysosome] + N-acetylglucosamine [lysosome]
   Genes: HEXD

113. (No3) (HMR_7390No3)
   2.0032e-07 prot_P06865 [extracellular] + pmet_HMR_7390 [lysosome] => keratan sulfate I, degradation product 14 [lysosome] + N-acetylglucosamine [lysosome]
   Genes: HEXA

114. (arm) (arm_HMR_7391)
   2 H2O + keratan sulfate I, degradation product 12 => pmet_HMR_7391  (lysosome)
   Genes: HEXB or HEXD or HEXA

115. (No1) (HMR_7391No1)
   2.0032e-07 prot_P07686 [extracellular] + pmet_HMR_7391 [lysosome] => H+ [lysosome] + keratan sulfate I, degradation product 14 [lysosome] + N-acetylglucosamine [lysosome] + sulfate [lysosome]
   Genes: HEXB

116. (No2) (HMR_7391No2)
   2.0032e-07 prot_Q8WVB3 [extracellular] + pmet_HMR_7391 [lysosome] => H+ [lysosome] + keratan sulfate I, degradation product 14 [lysosome] + N-acetylglucosamine [lysosome] + sulfate [lysosome]
   Genes: HEXD

117. (No3) (HMR_7391No3)
   2.0032e-07 prot_P06865 [extracellular] + pmet_HMR_7391 [lysosome] => H+ [lysosome] + keratan sulfate I, degradation product 14 [lysosome] + N-acetylglucosamine [lysosome] + sulfate [lysosome]
   Genes: HEXA

118. (No2) (HMR_7386No2)
   2.0032e-07 prot_Q8WVB3 [extracellular] + pmet_HMR_7386 [lysosome] => keratan sulfate I, degradation product 11 [lysosome] + N-acetylglucosamine [lysosome]
   Genes: HEXD

119. (No3) (HMR_7386No3)
   2.0032e-07 prot_P06865 [extracellular] + pmet_HMR_7386 [lysosome] => keratan sulfate I, degradation product 11 [lysosome] + N-acetylglucosamine [lysosome]
   Genes: HEXA

120. (arm) (arm_HMR_7387)
   2 H2O + keratan sulfate I, degradation product 9 => pmet_HMR_7387  (lysosome)
   Genes: HEXB or HEXD or HEXA

121. (No1) (HMR_7387No1)
   2.0032e-07 prot_P07686 [extracellular] + pmet_HMR_7387 [lysosome] => H+ [lysosome] + keratan sulfate I, degradation product 11 [lysosome] + N-acetylglucosamine [lysosome] + sulfate [lysosome]
   Genes: HEXB

122. (No2) (HMR_7387No2)
   2.0032e-07 prot_Q8WVB3 [extracellular] + pmet_HMR_7387 [lysosome] => H+ [lysosome] + keratan sulfate I, degradation product 11 [lysosome] + N-acetylglucosamine [lysosome] + sulfate [lysosome]
   Genes: HEXD

123. (No3) (HMR_7387No3)
   2.0032e-07 prot_P06865 [extracellular] + pmet_HMR_7387 [lysosome] => H+ [lysosome] + keratan sulfate I, degradation product 11 [lysosome] + N-acetylglucosamine [lysosome] + sulfate [lysosome]
   Genes: HEXA

124. (No2) (HMR_7383No2)
   2.0032e-07 prot_Q8WVB3 [extracellular] + pmet_HMR_7383 [lysosome] => keratan sulfate I, degradation product 8 [lysosome] + 2 N-acetylglucosamine [lysosome]
   Genes: HEXD

125. (No3) (HMR_7383No3)
   2.0032e-07 prot_P06865 [extracellular] + pmet_HMR_7383 [lysosome] => keratan sulfate I, degradation product 8 [lysosome] + 2 N-acetylglucosamine [lysosome]
   Genes: HEXA

126. (arm) (arm_HMR_7382)
   3 H2O + keratan sulfate I, degradation product 6 => pmet_HMR_7382  (lysosome)
   Genes: HEXB or HEXD or HEXA

127. (No1) (HMR_7382No1)
   2.0032e-07 prot_P07686 [extracellular] + pmet_HMR_7382 [lysosome] => H+ [lysosome] + keratan sulfate I, degradation product 8 [lysosome] + 2 N-acetylglucosamine [lysosome] + sulfate [lysosome]
   Genes: HEXB

128. (No2) (HMR_7382No2)
   2.0032e-07 prot_Q8WVB3 [extracellular] + pmet_HMR_7382 [lysosome] => H+ [lysosome] + keratan sulfate I, degradation product 8 [lysosome] + 2 N-acetylglucosamine [lysosome] + sulfate [lysosome]
   Genes: HEXD

129. (No3) (HMR_7382No3)
   2.0032e-07 prot_P06865 [extracellular] + pmet_HMR_7382 [lysosome] => H+ [lysosome] + keratan sulfate I, degradation product 8 [lysosome] + 2 N-acetylglucosamine [lysosome] + sulfate [lysosome]
   Genes: HEXA

130. (No2) (HMR_7375No2)
   1.6244e-05 prot_P04066 [extracellular] + pmet_HMR_7375 [lysosome] => 6-deoxy-L-galactose [lysosome] + keratan sulfate I, degradation product 1 [lysosome]
   Genes: FUCA1

131. (No1) (HMR_7455No1)
   H2O [lysosome] + keratan sulfate II (core 2-linked) [lysosome] + 1.5632e-07 prot_P16278 [extracellular] + 1.5632e-07 prot_P10619 [extracellular] + 1.5632e-07 prot_Q99519 [extracellular] + 1.5632e-07 prot_P34059 [extracellular] => keratan sulfate II (core 2-linked), degradation product 1 [lysosome] + N-acetylneuraminate [lysosome]
   Genes: CTSA and GALNS and GLB1 and NEU1

132. (No1) (HMR_7456No1)
   H2O [lysosome] + keratan sulfate II (core 2-linked), degradation product 1 [lysosome] + 1.5632e-07 prot_P16278 [extracellular] + 1.5632e-07 prot_P10619 [extracellular] + 1.5632e-07 prot_Q99519 [extracellular] + 1.5632e-07 prot_P34059 [extracellular] => H+ [lysosome] + keratan sulfate II (core 2-linked), degradation product 2 [lysosome] + sulfate [lysosome]
   Genes: CTSA and GALNS and GLB1 and NEU1

133. (No1) (HMR_7457No1)
   2 H2O [lysosome] + keratan sulfate II (core 2-linked), degradation product 2 [lysosome] + 1.5632e-07 prot_P16278 [extracellular] + 1.5632e-07 prot_P10619 [extracellular] + 1.5632e-07 prot_Q99519 [extracellular] + 1.5632e-07 prot_P34059 [extracellular] => 2 galactose [lysosome] + keratan sulfate II (core 2-linked), degradation product 3 [lysosome]
   Genes: CTSA and GALNS and GLB1 and NEU1

134. (No1) (HMR_7458No1)
   H2O [lysosome] + keratan sulfate II (core 2-linked), degradation product 3 [lysosome] + 0.00018077 prot_P15586 [extracellular] => H+ [lysosome] + keratan sulfate II (core 2-linked), degradation product 4 [lysosome] + sulfate [lysosome]
   Genes: GNS

135. (arm) (arm_HMR_7460)
   H2O + keratan sulfate II (core 2-linked), degradation product 4 => pmet_HMR_7460  (lysosome)
   Genes: HEXB or HEXD or HEXA

136. (No1) (HMR_7460No1)
   2.0032e-07 prot_P07686 [extracellular] + pmet_HMR_7460 [lysosome] => keratan sulfate II (core 2-linked), degradation product 5 [lysosome] + N-acetylglucosamine [lysosome]
   Genes: HEXB

137. (No1) (HMR_7461No1)
   H2O [lysosome] + keratan sulfate II (core 2-linked), degradation product 5 [lysosome] + 1.5632e-07 prot_P16278 [extracellular] + 1.5632e-07 prot_P10619 [extracellular] + 1.5632e-07 prot_Q99519 [extracellular] + 1.5632e-07 prot_P34059 [extracellular] => galactose [lysosome] + keratan sulfate II (core 2-linked), degradation product 6 [lysosome]
   Genes: CTSA and GALNS and GLB1 and NEU1

138. (arm) (arm_HMR_7462)
   2 H2O + keratan sulfate II (core 2-linked), degradation product 6 => pmet_HMR_7462  (lysosome)
   Genes: HEXB or HEXD or HEXA

139. (No1) (HMR_7462No1)
   2.0032e-07 prot_P07686 [extracellular] + pmet_HMR_7462 [lysosome] => H+ [lysosome] + keratan sulfate II (core 2-linked), degradation product 8 [lysosome] + N-acetylglucosamine [lysosome] + sulfate [lysosome]
   Genes: HEXB

140. (No1) (HMR_7465No1)
   H2O [lysosome] + keratan sulfate II (core 2-linked), degradation product 8 [lysosome] + 1.5632e-07 prot_P16278 [extracellular] + 1.5632e-07 prot_P10619 [extracellular] + 1.5632e-07 prot_Q99519 [extracellular] + 1.5632e-07 prot_P34059 [extracellular] => galactose [lysosome] + keratan sulfate II (core 2-linked), degradation product 9 [lysosome]
   Genes: CTSA and GALNS and GLB1 and NEU1

141. (arm) (arm_HMR_7466)
   H2O + keratan sulfate II (core 2-linked), degradation product 9 => pmet_HMR_7466  (lysosome)
   Genes: HEXB or HEXD or HEXA

142. (No1) (HMR_7466No1)
   2.0032e-07 prot_P07686 [extracellular] + pmet_HMR_7466 [lysosome] => F1alpha [lysosome] + N-acetylglucosamine [lysosome]
   Genes: HEXB

143. (No1) (HMR_7467No1)
   F1alpha [lysosome] + H2O [lysosome] + 1.5632e-07 prot_P16278 [extracellular] + 1.5632e-07 prot_P10619 [extracellular] + 1.5632e-07 prot_Q99519 [extracellular] + 1.5632e-07 prot_P34059 [extracellular] => core 6 [lysosome] + galactose [lysosome]
   Genes: CTSA and GALNS and GLB1 and NEU1

144. HMR_7468
   core 6 + H2O => N-acetylglucosamine + Tn-antigen  (lysosome)

145. (No1) (HMR_7469No1)
   H+ [lysosome] + Tn-antigen [lysosome] + UDP [lysosome] + 1.7042e-05 prot_P17050 [extracellular] => [protein]-L-serine [lysosome] + UDP-N-acetyl-D-galactosamine [lysosome]
   Genes: NAGA

146. N-Acetylgalactosaminidase, Alpha- (No1) (NAGA2lyNo1)
   H+ [lysosome] + Tn-antigen [lysosome] + UDP [lysosome] + 1.7042e-05 prot_P17050 [extracellular] => UDP-N-acetyl-D-galactosamine [lysosome] + Protein-Linked Serine Or Threonine Residue (O-Glycosylation Site) [lysosome]
   Genes: NAGA

147. (No2) (HMR_7466No2)
   2.0032e-07 prot_Q8WVB3 [extracellular] + pmet_HMR_7466 [lysosome] => F1alpha [lysosome] + N-acetylglucosamine [lysosome]
   Genes: HEXD

148. (No3) (HMR_7466No3)
   2.0032e-07 prot_P06865 [extracellular] + pmet_HMR_7466 [lysosome] => F1alpha [lysosome] + N-acetylglucosamine [lysosome]
   Genes: HEXA

149. (No2) (HMR_7462No2)
   2.0032e-07 prot_Q8WVB3 [extracellular] + pmet_HMR_7462 [lysosome] => H+ [lysosome] + keratan sulfate II (core 2-linked), degradation product 8 [lysosome] + N-acetylglucosamine [lysosome] + sulfate [lysosome]
   Genes: HEXD

150. (No3) (HMR_7462No3)
   2.0032e-07 prot_P06865 [extracellular] + pmet_HMR_7462 [lysosome] => H+ [lysosome] + keratan sulfate II (core 2-linked), degradation product 8 [lysosome] + N-acetylglucosamine [lysosome] + sulfate [lysosome]
   Genes: HEXA

151. (No1) (HMR_7463No1)
   H2O [lysosome] + keratan sulfate II (core 2-linked), degradation product 6 [lysosome] + 0.00018077 prot_P15586 [extracellular] => H+ [lysosome] + keratan sulfate II (core 2-linked), degradation product 7 [lysosome] + sulfate [lysosome]
   Genes: GNS

152. (arm) (arm_HMR_7464)
   H2O + keratan sulfate II (core 2-linked), degradation product 7 => pmet_HMR_7464  (lysosome)
   Genes: HEXB or HEXD or HEXA

153. (No1) (HMR_7464No1)
   2.0032e-07 prot_P07686 [extracellular] + pmet_HMR_7464 [lysosome] => keratan sulfate II (core 2-linked), degradation product 8 [lysosome] + N-acetylglucosamine [lysosome]
   Genes: HEXB

154. (No2) (HMR_7464No2)
   2.0032e-07 prot_Q8WVB3 [extracellular] + pmet_HMR_7464 [lysosome] => keratan sulfate II (core 2-linked), degradation product 8 [lysosome] + N-acetylglucosamine [lysosome]
   Genes: HEXD

155. (No3) (HMR_7464No3)
   2.0032e-07 prot_P06865 [extracellular] + pmet_HMR_7464 [lysosome] => keratan sulfate II (core 2-linked), degradation product 8 [lysosome] + N-acetylglucosamine [lysosome]
   Genes: HEXA

156. (No2) (HMR_7460No2)
   2.0032e-07 prot_Q8WVB3 [extracellular] + pmet_HMR_7460 [lysosome] => keratan sulfate II (core 2-linked), degradation product 5 [lysosome] + N-acetylglucosamine [lysosome]
   Genes: HEXD

157. (No3) (HMR_7460No3)
   2.0032e-07 prot_P06865 [extracellular] + pmet_HMR_7460 [lysosome] => keratan sulfate II (core 2-linked), degradation product 5 [lysosome] + N-acetylglucosamine [lysosome]
   Genes: HEXA

158. (arm) (arm_HMR_7459)
   2 H2O + keratan sulfate II (core 2-linked), degradation product 3 => pmet_HMR_7459  (lysosome)
   Genes: HEXB or HEXD or HEXA

159. (No1) (HMR_7459No1)
   2.0032e-07 prot_P07686 [extracellular] + pmet_HMR_7459 [lysosome] => H+ [lysosome] + keratan sulfate II (core 2-linked), degradation product 5 [lysosome] + N-acetylglucosamine [lysosome] + sulfate [lysosome]
   Genes: HEXB

160. (No2) (HMR_7459No2)
   2.0032e-07 prot_Q8WVB3 [extracellular] + pmet_HMR_7459 [lysosome] => H+ [lysosome] + keratan sulfate II (core 2-linked), degradation product 5 [lysosome] + N-acetylglucosamine [lysosome] + sulfate [lysosome]
   Genes: HEXD

161. (No3) (HMR_7459No3)
   2.0032e-07 prot_P06865 [extracellular] + pmet_HMR_7459 [lysosome] => H+ [lysosome] + keratan sulfate II (core 2-linked), degradation product 5 [lysosome] + N-acetylglucosamine [lysosome] + sulfate [lysosome]
   Genes: HEXA

162. (No1) (HMR_7484No1)
   H2O [lysosome] + keratan sulfate II (core 4-linked) [lysosome] + 1.5632e-07 prot_P16278 [extracellular] + 1.5632e-07 prot_P10619 [extracellular] + 1.5632e-07 prot_Q99519 [extracellular] + 1.5632e-07 prot_P34059 [extracellular] => keratan sulfate II (core 4-linked), degradation product 1 [lysosome] + N-acetylneuraminate [lysosome]
   Genes: CTSA and GALNS and GLB1 and NEU1

163. (No1) (HMR_7485No1)
   H2O [lysosome] + keratan sulfate II (core 4-linked), degradation product 1 [lysosome] + 1.5632e-07 prot_P16278 [extracellular] + 1.5632e-07 prot_P10619 [extracellular] + 1.5632e-07 prot_Q99519 [extracellular] + 1.5632e-07 prot_P34059 [extracellular] => H+ [lysosome] + keratan sulfate II (core 4-linked), degradation product 2 [lysosome] + sulfate [lysosome]
   Genes: CTSA and GALNS and GLB1 and NEU1

164. (No1) (HMR_7486No1)
   2 H2O [lysosome] + keratan sulfate II (core 4-linked), degradation product 2 [lysosome] + 1.5632e-07 prot_P16278 [extracellular] + 1.5632e-07 prot_P10619 [extracellular] + 1.5632e-07 prot_Q99519 [extracellular] + 1.5632e-07 prot_P34059 [extracellular] => 2 galactose [lysosome] + keratan sulfate II (core 4-linked), degradation product 3 [lysosome]
   Genes: CTSA and GALNS and GLB1 and NEU1

165. (No1) (HMR_7487No1)
   H2O [lysosome] + keratan sulfate II (core 4-linked), degradation product 3 [lysosome] + 0.00018077 prot_P15586 [extracellular] => H+ [lysosome] + keratan sulfate II (core 4-linked), degradation product 4 [lysosome] + sulfate [lysosome]
   Genes: GNS

166. (arm) (arm_HMR_7489)
   2 H2O + keratan sulfate II (core 4-linked), degradation product 4 => pmet_HMR_7489  (lysosome)
   Genes: HEXB or HEXD or HEXA

167. (No1) (HMR_7489No1)
   2.0032e-07 prot_P07686 [extracellular] + pmet_HMR_7489 [lysosome] => keratan sulfate II (core 2-linked), degradation product 5 [lysosome] + 2 N-acetylglucosamine [lysosome]
   Genes: HEXB

168. (No2) (HMR_7489No2)
   2.0032e-07 prot_Q8WVB3 [extracellular] + pmet_HMR_7489 [lysosome] => keratan sulfate II (core 2-linked), degradation product 5 [lysosome] + 2 N-acetylglucosamine [lysosome]
   Genes: HEXD

169. (No3) (HMR_7489No3)
   2.0032e-07 prot_P06865 [extracellular] + pmet_HMR_7489 [lysosome] => keratan sulfate II (core 2-linked), degradation product 5 [lysosome] + 2 N-acetylglucosamine [lysosome]
   Genes: HEXA

170. (arm) (arm_HMR_7488)
   3 H2O + keratan sulfate II (core 4-linked), degradation product 3 => pmet_HMR_7488  (lysosome)
   Genes: HEXB or HEXD or HEXA

171. (No1) (HMR_7488No1)
   2.0032e-07 prot_P07686 [extracellular] + pmet_HMR_7488 [lysosome] => H+ [lysosome] + keratan sulfate II (core 2-linked), degradation product 5 [lysosome] + 2 N-acetylglucosamine [lysosome] + sulfate [lysosome]
   Genes: HEXB

172. (No2) (HMR_7488No2)
   2.0032e-07 prot_Q8WVB3 [extracellular] + pmet_HMR_7488 [lysosome] => H+ [lysosome] + keratan sulfate II (core 2-linked), degradation product 5 [lysosome] + 2 N-acetylglucosamine [lysosome] + sulfate [lysosome]
   Genes: HEXD

173. (No3) (HMR_7488No3)
   2.0032e-07 prot_P06865 [extracellular] + pmet_HMR_7488 [lysosome] => H+ [lysosome] + keratan sulfate II (core 2-linked), degradation product 5 [lysosome] + 2 N-acetylglucosamine [lysosome] + sulfate [lysosome]
   Genes: HEXA